One subsystem of AGORA2 Enterococcus faecium LCT EF20, a genome-scale metabolic model of Enterococcus faecium LCT EF20, version 2.01: 5 reactions and 9 genes.

1. Ferroxidase, EC 1.16.3.1
   4 Fe2+ + 4 H+ + O2 → 4 Fe3+ + 2 H2O  (cytosol)
   Genes: D448_RS0109935 or D448_RS0100730 or D448_RS0112820

2. GTP diphosphokinase, EC 2.7.6.5
   ATP + GTP → AMP + Guanosine 3-diphosphate 5-triphosphate + H+  (cytosol)
   Genes: D448_RS0105160 or (WP_002309982.1 or D448_RS0105270 or WP_025477968.1)

3. Riboflavin Kinase, EC 2.7.1.26
   ATP + Riboflavin → ADP + FMN + H+  (cytosol)
   Genes: 1245477.3.1439_17_19.peg

4. FMN Adenylyltransferase, EC 2.7.7.2
   ATP + FMN + H+ → FAD + Diphosphate  (cytosol)
   Genes: 1245477.3.1439_17_19.peg

5. FMN reductase, EC 1.5.1.29
   FMN + H+ + NADH → Reduced FMN + NAD+  (cytosol)
   Genes: WP_002290264.1

Subsystem: Vitamin B2 metabolism